Metabolic pathways - Haemophilus influenzae 477 (part 1 of 5)
KEGG pathway hiw01100
Organism: Haemophilus influenzae 477 (Prokaryotes > Bacteria > other Gammaproteobacteria > Haemophilus)
Projected from a reference pathway through KEGG orthologs, so not all of it need apply to this organism.
Class: Pathway map

Fatty acid biosynthesis, elongation (module M00083, complete in this genome)
Step 1: Acetyl-[acyl-carrier protein] + Malonyl-[acyl-carrier protein] <=> Acetoacetyl-[acp]. Acetyl-[acyl-carrier protein] + Malonyl-[acyl-carrier protein] <=> Acetoacetyl-[acp] + CO2 + Acyl-carrier protein (R04355, EC 2.3.1.41). Catalysed by 3-oxoacyl-[acyl-carrier-protein] synthase I: fabB (NTHI477_00121).
Step 2: Acetoacetyl-[acp] <=> (3R)-3-Hydroxybutanoyl-[acyl-carrier protein]. (3R)-3-Hydroxybutanoyl-[acyl-carrier protein] + NADP+ <=> Acetoacetyl-[acp] + NADPH + H+ (R04533, EC 1.1.1.100). Catalysed by 3-oxoacyl-[acyl-carrier protein] reductase: fabG (NTHI477_01188).
Step 3: (3R)-3-Hydroxybutanoyl-[acyl-carrier protein] <=> But-2-enoyl-[acyl-carrier protein]. (3R)-3-Hydroxybutanoyl-[acyl-carrier protein] <=> But-2-enoyl-[acyl-carrier protein] + H2O (R04428, EC 4.2.1.59). Catalysed by 3-hydroxyacyl-[acyl-carrier protein] dehydratase / trans-2-decenoyl-[acyl-carrier protein] isomerase: fabA (NTHI477_00165); 3-hydroxyacyl-[acyl-carrier-protein] dehydratase: fabZ (NTHI477_00670).
Step 4: But-2-enoyl-[acyl-carrier protein] <=> Butyryl-[acp]. Butyryl-[acp] + NAD+ <=> But-2-enoyl-[acyl-carrier protein] + NADH + H+ (R04429, EC 1.3.1.9). Catalysed by enoyl-[acyl-carrier protein] reductase I: fabI (NTHI477_00008). Alternatively: Butyryl-[acp] + NADP+ <=> But-2-enoyl-[acyl-carrier protein] + NADPH + H+ (R04430, EC 1.3.1.10). Catalysed by enoyl-[acyl-carrier protein] reductase I: fabI.
Step 5: Butyryl-[acp] + Malonyl-[acyl-carrier protein] <=> 3-Oxohexanoyl-[acp]. Butyryl-[acp] + Malonyl-[acyl-carrier protein] <=> 3-Oxohexanoyl-[acp] + CO2 + Acyl-carrier protein (R04952, EC 2.3.1.41). Catalysed by 3-oxoacyl-[acyl-carrier-protein] synthase I: fabB.
Step 6: 3-Oxohexanoyl-[acp] <=> (3R)-3-Hydroxyhexanoyl-[acyl-carrier protein]. (3R)-3-Hydroxyhexanoyl-[acyl-carrier protein] + NADP+ <=> 3-Oxohexanoyl-[acp] + NADPH + H+ (R04953, EC 1.1.1.100). Catalysed by 3-oxoacyl-[acyl-carrier protein] reductase: fabG.
Step 7: (3R)-3-Hydroxyhexanoyl-[acyl-carrier protein] <=> trans-Hex-2-enoyl-[acp]. (3R)-3-Hydroxyhexanoyl-[acyl-carrier protein] <=> trans-Hex-2-enoyl-[acp] + H2O (R04954, EC 4.2.1.59). Catalysed by 3-hydroxyacyl-[acyl-carrier protein] dehydratase / trans-2-decenoyl-[acyl-carrier protein] isomerase: fabA; 3-hydroxyacyl-[acyl-carrier-protein] dehydratase: fabZ.
Step 8: trans-Hex-2-enoyl-[acp] <=> Hexanoyl-[acp]. Hexanoyl-[acp] + NAD+ <=> trans-Hex-2-enoyl-[acp] + NADH + H+ (R04955, EC 1.3.1.9). Catalysed by enoyl-[acyl-carrier protein] reductase I: fabI. Alternatively: Hexanoyl-[acp] + NADP+ <=> trans-Hex-2-enoyl-[acp] + NADPH + H+ (R04956, EC 1.3.1.10). Catalysed by enoyl-[acyl-carrier protein] reductase I: fabI.
Step 9: Hexanoyl-[acp] + Malonyl-[acyl-carrier protein] <=> 3-Oxooctanoyl-[acp]. Hexanoyl-[acp] + Malonyl-[acyl-carrier protein] <=> 3-Oxooctanoyl-[acp] + CO2 + Acyl-carrier protein (R04957, EC 2.3.1.41). Catalysed by 3-oxoacyl-[acyl-carrier-protein] synthase I: fabB.
Step 10: 3-Oxooctanoyl-[acp] <=> (3R)-3-Hydroxyoctanoyl-[acyl-carrier protein]. (3R)-3-Hydroxyoctanoyl-[acyl-carrier protein] + NADP+ <=> 3-Oxooctanoyl-[acp] + NADPH + H+ (R04536, EC 1.1.1.100). Catalysed by 3-oxoacyl-[acyl-carrier protein] reductase: fabG.
Step 11: (3R)-3-Hydroxyoctanoyl-[acyl-carrier protein] <=> trans-Oct-2-enoyl-[acp]. (3R)-3-Hydroxyoctanoyl-[acyl-carrier protein] <=> trans-Oct-2-enoyl-[acp] + H2O (R04537, EC 4.2.1.59). Catalysed by 3-hydroxyacyl-[acyl-carrier protein] dehydratase / trans-2-decenoyl-[acyl-carrier protein] isomerase: fabA; 3-hydroxyacyl-[acyl-carrier-protein] dehydratase: fabZ.
Step 12: trans-Oct-2-enoyl-[acp] <=> Octanoyl-[acp]. Octanoyl-[acp] + NAD+ <=> trans-Oct-2-enoyl-[acp] + NADH + H+ (R04958, EC 1.3.1.9). Catalysed by enoyl-[acyl-carrier protein] reductase I: fabI. Alternatively: Octanoyl-[acp] + NADP+ <=> trans-Oct-2-enoyl-[acp] + NADPH + H+ (R04959, EC 1.3.1.10). Catalysed by enoyl-[acyl-carrier protein] reductase I: fabI.
Step 13: Octanoyl-[acp] + Malonyl-[acyl-carrier protein] <=> 3-Oxodecanoyl-[acp]. Octanoyl-[acp] + Malonyl-[acyl-carrier protein] <=> 3-Oxodecanoyl-[acp] + CO2 + Acyl-carrier protein (R04960, EC 2.3.1.41). Catalysed by 3-oxoacyl-[acyl-carrier-protein] synthase I: fabB.
Step 14: 3-Oxodecanoyl-[acp] <=> (3R)-3-Hydroxydecanoyl-[acyl-carrier protein]. (3R)-3-Hydroxydecanoyl-[acyl-carrier protein] + NADP+ <=> 3-Oxodecanoyl-[acp] + NADPH (R04534, EC 1.1.1.100). Catalysed by 3-oxoacyl-[acyl-carrier protein] reductase: fabG.
Step 15: (3R)-3-Hydroxydecanoyl-[acyl-carrier protein] <=> trans-Dec-2-enoyl-[acp]. (3R)-3-Hydroxydecanoyl-[acyl-carrier protein] <=> trans-Dec-2-enoyl-[acp] + H2O (R04535, EC 4.2.1.59). Catalysed by 3-hydroxyacyl-[acyl-carrier protein] dehydratase / trans-2-decenoyl-[acyl-carrier protein] isomerase: fabA; 3-hydroxyacyl-[acyl-carrier-protein] dehydratase: fabZ.
Step 16: trans-Dec-2-enoyl-[acp] <=> Decanoyl-[acp]. Decanoyl-[acp] + NAD+ <=> trans-Dec-2-enoyl-[acp] + NADH + H+ (R04961, EC 1.3.1.9). Catalysed by enoyl-[acyl-carrier protein] reductase I: fabI. Alternatively: Decanoyl-[acp] + NADP+ <=> trans-Dec-2-enoyl-[acp] + NADPH + H+ (R04962, EC 1.3.1.10). Catalysed by enoyl-[acyl-carrier protein] reductase I: fabI.
Step 17: Decanoyl-[acp] + Malonyl-[acyl-carrier protein] <=> 3-Oxododecanoyl-[acp]. Decanoyl-[acp] + Malonyl-[acyl-carrier protein] <=> 3-Oxododecanoyl-[acp] + CO2 + Acyl-carrier protein (R04963, EC 2.3.1.41). Catalysed by 3-oxoacyl-[acyl-carrier-protein] synthase I: fabB.
Step 18: 3-Oxododecanoyl-[acp] <=> (3R)-3-Hydroxydodecanoyl-[acyl-carrier protein]. (3R)-3-Hydroxydodecanoyl-[acyl-carrier protein] + NADP+ <=> 3-Oxododecanoyl-[acp] + NADPH + H+ (R04964, EC 1.1.1.100). Catalysed by 3-oxoacyl-[acyl-carrier protein] reductase: fabG.
Step 19: (3R)-3-Hydroxydodecanoyl-[acyl-carrier protein] <=> trans-Dodec-2-enoyl-[acp]. (3R)-3-Hydroxydodecanoyl-[acyl-carrier protein] <=> trans-Dodec-2-enoyl-[acp] + H2O (R04965, EC 4.2.1.59). Catalysed by 3-hydroxyacyl-[acyl-carrier protein] dehydratase / trans-2-decenoyl-[acyl-carrier protein] isomerase: fabA; 3-hydroxyacyl-[acyl-carrier-protein] dehydratase: fabZ.
Step 20: trans-Dodec-2-enoyl-[acp] <=> Dodecanoyl-[acyl-carrier protein]. Dodecanoyl-[acyl-carrier protein] + NAD+ <=> trans-Dodec-2-enoyl-[acp] + NADH + H+ (R04724, EC 1.3.1.9). Catalysed by enoyl-[acyl-carrier protein] reductase I: fabI. Alternatively: Dodecanoyl-[acyl-carrier protein] + NADP+ <=> trans-Dodec-2-enoyl-[acp] + NADPH + H+ (R04725, EC 1.3.1.10). Catalysed by enoyl-[acyl-carrier protein] reductase I: fabI.
Step 21: Dodecanoyl-[acyl-carrier protein] + Malonyl-[acyl-carrier protein] <=> 3-Oxotetradecanoyl-[acp]. Dodecanoyl-[acyl-carrier protein] + Malonyl-[acyl-carrier protein] <=> 3-Oxotetradecanoyl-[acp] + CO2 + Acyl-carrier protein (R04726, EC 2.3.1.41). Catalysed by 3-oxoacyl-[acyl-carrier-protein] synthase I: fabB.
Step 22: 3-Oxotetradecanoyl-[acp] <=> (3R)-3-Hydroxytetradecanoyl-[acyl-carrier protein]. (3R)-3-Hydroxytetradecanoyl-[acyl-carrier protein] + NADP+ <=> 3-Oxotetradecanoyl-[acp] + NADPH + H+ (R04566, EC 1.1.1.100). Catalysed by 3-oxoacyl-[acyl-carrier protein] reductase: fabG.
Step 23: (3R)-3-Hydroxytetradecanoyl-[acyl-carrier protein] <=> trans-Tetradec-2-enoyl-[acp]. (3R)-3-Hydroxytetradecanoyl-[acyl-carrier protein] <=> trans-Tetradec-2-enoyl-[acp] + H2O (R04568, EC 4.2.1.59). Catalysed by 3-hydroxyacyl-[acyl-carrier protein] dehydratase / trans-2-decenoyl-[acyl-carrier protein] isomerase: fabA; 3-hydroxyacyl-[acyl-carrier-protein] dehydratase: fabZ.
Step 24: trans-Tetradec-2-enoyl-[acp] <=> Tetradecanoyl-[acp]. Tetradecanoyl-[acp] + NAD+ <=> trans-Tetradec-2-enoyl-[acp] + NADH + H+ (R04966, EC 1.3.1.9). Catalysed by enoyl-[acyl-carrier protein] reductase I: fabI. Alternatively: Tetradecanoyl-[acp] + NADP+ <=> trans-Tetradec-2-enoyl-[acp] + NADPH + H+ (R04967, EC 1.3.1.10). Catalysed by enoyl-[acyl-carrier protein] reductase I: fabI.
Step 25: Tetradecanoyl-[acp] + Malonyl-[acyl-carrier protein] <=> 3-Oxohexadecanoyl-[acp]. Tetradecanoyl-[acp] + Malonyl-[acyl-carrier protein] <=> 3-Oxohexadecanoyl-[acp] + CO2 + Acyl-carrier protein (R04968, EC 2.3.1.41). Catalysed by 3-oxoacyl-[acyl-carrier-protein] synthase I: fabB.
Step 26: 3-Oxohexadecanoyl-[acp] <=> (3R)-3-Hydroxypalmitoyl-[acyl-carrier protein]. (3R)-3-Hydroxypalmitoyl-[acyl-carrier protein] + NADP+ <=> 3-Oxohexadecanoyl-[acp] + NADPH + H+ (R04543, EC 1.1.1.100). Catalysed by 3-oxoacyl-[acyl-carrier protein] reductase: fabG.
Step 27: (3R)-3-Hydroxypalmitoyl-[acyl-carrier protein] <=> trans-Hexadec-2-enoyl-[acp]. (3R)-3-Hydroxypalmitoyl-[acyl-carrier protein] <=> trans-Hexadec-2-enoyl-[acp] + H2O (R04544, EC 4.2.1.59). Catalysed by 3-hydroxyacyl-[acyl-carrier protein] dehydratase / trans-2-decenoyl-[acyl-carrier protein] isomerase: fabA; 3-hydroxyacyl-[acyl-carrier-protein] dehydratase: fabZ.
Step 28: trans-Hexadec-2-enoyl-[acp] <=> Hexadecanoyl-[acp]. Hexadecanoyl-[acp] + NAD+ <=> trans-Hexadec-2-enoyl-[acp] + NADH + H+ (R04969, EC 1.3.1.9). Catalysed by enoyl-[acyl-carrier protein] reductase I: fabI. Alternatively: Hexadecanoyl-[acp] + NADP+ <=> trans-Hexadec-2-enoyl-[acp] + NADPH + H+ (R04970, EC 1.3.1.10). Catalysed by enoyl-[acyl-carrier protein] reductase I: fabI.

Tetrahydrofolate biosynthesis, GTP => THF (module M00126, complete in this genome)
Step 1: GTP <=> Formamidopyrimidine nucleoside triphosphate. GTP + H2O <=> Formamidopyrimidine nucleoside triphosphate (R00428, EC 3.5.4.16). Catalysed by GTP cyclohydrolase IA: folE (NTHI477_00192).
Step 2: Formamidopyrimidine nucleoside triphosphate <=> 2,5-Diaminopyrimidine nucleoside triphosphate. Formamidopyrimidine nucleoside triphosphate + H2O <=> 2,5-Diaminopyrimidine nucleoside triphosphate + Formate (R05046, EC 3.5.4.16). Catalysed by GTP cyclohydrolase IA: folE.
Step 3: 2,5-Diaminopyrimidine nucleoside triphosphate <=> 2,5-Diamino-6-(5'-triphosphoryl-3',4'-trihydroxy-2'-oxopentyl)-amino-4-oxopyrimidine (R05048, EC 3.5.4.16). Catalysed by GTP cyclohydrolase IA: folE.
Step 4: 2,5-Diamino-6-(5'-triphosphoryl-3',4'-trihydroxy-2'-oxopentyl)-amino-4-oxopyrimidine <=> 7,8-Dihydroneopterin 3'-triphosphate. 7,8-Dihydroneopterin 3'-triphosphate + H2O <=> 2,5-Diamino-6-(5'-triphosphoryl-3',4'-trihydroxy-2'-oxopentyl)-amino-4-oxopyrimidine (R04639, EC 3.5.4.16). Catalysed by GTP cyclohydrolase IA: folE.
Step 5: 7,8-Dihydroneopterin 3'-triphosphate <=> Dihydroneopterin phosphate. 7,8-Dihydroneopterin 3'-triphosphate + H2O <=> Dihydroneopterin phosphate + Diphosphate (R04638, EC 3.6.1.67). Catalysed by dihydroneopterin triphosphate diphosphatase: nudB (NTHI477_01361).
Step 6: Dihydroneopterin phosphate <=> 7,8-Dihydroneopterin. Reaction R04621. No gene is listed for this step.
Step 7: 7,8-Dihydroneopterin <=> 6-(Hydroxymethyl)-7,8-dihydropterin. 7,8-Dihydroneopterin <=> Glycolaldehyde + 6-(Hydroxymethyl)-7,8-dihydropterin (R03504, EC 4.1.2.25). Catalysed by 7,8-dihydroneopterin aldolase/epimerase/oxygenase: folB (NTHI477_01305).
Step 8: 6-(Hydroxymethyl)-7,8-dihydropterin <=> 6-Hydroxymethyl-7,8-dihydropterin diphosphate. ATP + 6-(Hydroxymethyl)-7,8-dihydropterin <=> AMP + 6-Hydroxymethyl-7,8-dihydropterin diphosphate (R03503, EC 2.7.6.3). Catalysed by 2-amino-4-hydroxy-6-hydroxymethyldihydropteridine diphosphokinase: folK (NTHI477_01093).
Step 9: From the product of step 7: 6-(Hydroxymethyl)-7,8-dihydropterin <=> Dihydropteroate. 6-(Hydroxymethyl)-7,8-dihydropterin + 4-Aminobenzoate <=> Dihydropteroate + H2O (R03066, EC 2.5.1.15). Catalysed by dihydropteroate synthase: folP (NTHI477_00174).
Step 10: From the product of step 8: 6-Hydroxymethyl-7,8-dihydropterin diphosphate <=> Dihydropteroate. 6-Hydroxymethyl-7,8-dihydropterin diphosphate + 4-Aminobenzoate <=> Diphosphate + Dihydropteroate (R03067, EC 2.5.1.15). Catalysed by dihydropteroate synthase: folP.
Step 11: Dihydropteroate <=> Dihydrofolate. ATP + Dihydropteroate + L-Glutamate <=> ADP + Orthophosphate + Dihydrofolate (R02237, EC 6.3.2.12, 6.3.2.17). Catalysed by dihydrofolate synthase / folylpolyglutamate synthase: folC (NTHI477_00392).
Step 12: Dihydrofolate <=> Tetrahydrofolate. Tetrahydrofolate + NAD+ <=> Dihydrofolate + NADH + H+ (R00936, EC 1.5.1.3). Catalysed by dihydrofolate reductase: folA (NTHI477_00811). Alternatively: Tetrahydrofolate + NADP+ <=> Dihydrofolate + NADPH + H+ (R00939, EC 1.5.1.3). Catalysed by dihydrofolate reductase: folA.

Pentose phosphate pathway (Pentose phosphate cycle) (module M00004, complete in this genome)
Step 1: beta-D-Glucose 6-phosphate <=> D-Glucono-1,5-lactone 6-phosphate. beta-D-Glucose 6-phosphate + NADP+ <=> D-Glucono-1,5-lactone 6-phosphate + NADPH + H+ (R02736, EC 1.1.1.363, 1.1.1.49). Catalysed by glucose-6-phosphate 1-dehydrogenase: zwf (NTHI477_01668). Alternatively: beta-D-Glucose 6-phosphate + NAD+ <=> D-Glucono-1,5-lactone 6-phosphate + NADH + H+ (R10907, EC 1.1.1.363). Catalysed by glucose-6-phosphate 1-dehydrogenase: zwf.
Step 2: D-Glucono-1,5-lactone 6-phosphate <=> 6-Phospho-D-gluconate. D-Glucono-1,5-lactone 6-phosphate + H2O <=> 6-Phospho-D-gluconate (R02035, EC 3.1.1.31). Catalysed by 6-phosphogluconolactonase: pgl (NTHI477_01667).
Step 3: 6-Phospho-D-gluconate <=> D-Ribulose 5-phosphate. 6-Phospho-D-gluconate + NADP+ <=> D-Ribulose 5-phosphate + CO2 + NADPH + H+ (R01528, EC 1.1.1.44). Catalysed by 6-phosphogluconate dehydrogenase: yqjI (NTHI477_01665). Alternatively: 6-Phospho-D-gluconate + NAD+ <=> D-Ribulose 5-phosphate + CO2 + NADH + H+ (R10221, EC 1.1.1.343). Catalysed by 6-phosphogluconate dehydrogenase: yqjI.
Step 4: D-Ribulose 5-phosphate <=> D-Xylulose 5-phosphate (R01529, EC 5.1.3.1). Catalysed by ribulose-phosphate 3-epimerase: rpe (NTHI477_01676).
Step 5: From the product of step 3: D-Ribulose 5-phosphate <=> D-Ribose 5-phosphate. D-Ribose 5-phosphate <=> D-Ribulose 5-phosphate (R01056, EC 5.3.1.6). Catalysed by ribose 5-phosphate isomerase A: rpiA (NTHI477_01579).
Step 6: D-Ribose 5-phosphate + D-Xylulose 5-phosphate <=> Sedoheptulose 7-phosphate + D-Glyceraldehyde 3-phosphate. Sedoheptulose 7-phosphate + D-Glyceraldehyde 3-phosphate <=> D-Ribose 5-phosphate + D-Xylulose 5-phosphate (R01641, EC 2.2.1.1). Catalysed by transketolase: tktA (NTHI477_00698).
Step 7: Sedoheptulose 7-phosphate + D-Glyceraldehyde 3-phosphate <=> D-Erythrose 4-phosphate + D-Fructose 6-phosphate (R08575, EC 2.2.1.2). Catalysed by transaldolase: talB (NTHI477_00610).
Step 8: D-Erythrose 4-phosphate + D-Xylulose 5-phosphate <=> D-Fructose 6-phosphate + D-Glyceraldehyde 3-phosphate. D-Fructose 6-phosphate + D-Glyceraldehyde 3-phosphate <=> D-Erythrose 4-phosphate + D-Xylulose 5-phosphate (R01067, EC 2.2.1.1). Catalysed by transketolase: tktA.
Step 9: D-Fructose 6-phosphate <=> alpha-D-Glucose 6-phosphate. alpha-D-Glucose 6-phosphate <=> D-Fructose 6-phosphate (R13199, EC 5.3.1.9). Catalysed by glucose-6-phosphate isomerase: pgi (NTHI477_00080).
Step 10: alpha-D-Glucose 6-phosphate <=> beta-D-Glucose 6-phosphate (R02739, EC 5.1.3.15, 5.3.1.9). Catalysed by glucose-6-phosphate 1-epimerase: yeaD (NTHI477_00157); glucose-6-phosphate isomerase: pgi.

Valine/isoleucine biosynthesis, pyruvate => valine / 2-oxobutanoate => isoleucine (module M00019, complete in this genome)
Step 1: Pyruvate <=> (S)-2-Acetolactate. (S)-2-Acetolactate + CO2 <=> 2 Pyruvate (R00226, EC 2.2.1.6). Catalysed by acetolactate synthase I/II/III large subunit: ilvI (NTHI477_00073); acetolactate synthase I/III small subunit: ilvH (NTHI477_00074).
Step 2: (S)-2-Acetolactate <=> 3-Hydroxy-3-methyl-2-oxobutanoic acid (R05071, EC 1.1.1.86). Catalysed by ketol-acid reductoisomerase: ilvC (NTHI477_01780).
Step 3: 3-Hydroxy-3-methyl-2-oxobutanoic acid => (R)-2,3-Dihydroxy-3-methylbutanoate. (R)-2,3-Dihydroxy-3-methylbutanoate + NADP+ <=> 3-Hydroxy-3-methyl-2-oxobutanoic acid + NADPH + H+ (R04440, EC 1.1.1.86). Catalysed by ketol-acid reductoisomerase: ilvC.
Alternative to steps 2-3: (S)-2-Acetolactate => (R)-2,3-Dihydroxy-3-methylbutanoate. (R)-2,3-Dihydroxy-3-methylbutanoate + NADP+ <=> (S)-2-Acetolactate + NADPH + H+ (R04439, EC 1.1.1.86). Catalysed by ketol-acid reductoisomerase: ilvC.
Step 4: (R)-2,3-Dihydroxy-3-methylbutanoate <=> 3-Methyl-2-oxobutanoic acid. (R)-2,3-Dihydroxy-3-methylbutanoate <=> 3-Methyl-2-oxobutanoic acid + H2O (R04441, EC 4.2.1.9). Catalysed by dihydroxy-acid dehydratase: ilvD (NTHI477_00968).
Step 5: 3-Methyl-2-oxobutanoic acid <=> L-Valine. L-Valine + 2-Oxoglutarate <=> 3-Methyl-2-oxobutanoic acid + L-Glutamate (R01214, EC 2.6.1.42). Catalysed by branched-chain amino acid aminotransferase: ilvE (NTHI477_00545).
Step 6: New starting compound: 2-Oxobutanoate <=> (S)-2-Aceto-2-hydroxybutanoate. Pyruvate + 2-Oxobutanoate <=> (S)-2-Aceto-2-hydroxybutanoate + CO2 (R08648, EC 2.2.1.6). Catalysed by acetolactate synthase I/II/III large subunit: ilvI; acetolactate synthase I/III small subunit: ilvH.
Step 7: (S)-2-Aceto-2-hydroxybutanoate <=> (R)-3-Hydroxy-3-methyl-2-oxopentanoate (R05069, EC 1.1.1.86). Catalysed by ketol-acid reductoisomerase: ilvC.
Step 8: (R)-3-Hydroxy-3-methyl-2-oxopentanoate => (R)-2,3-Dihydroxy-3-methylpentanoate. (R)-2,3-Dihydroxy-3-methylpentanoate + NADP+ <=> (R)-3-Hydroxy-3-methyl-2-oxopentanoate + NADPH + H+ (R05068, EC 1.1.1.86). Catalysed by ketol-acid reductoisomerase: ilvC.
Step 9: (R)-2,3-Dihydroxy-3-methylpentanoate <=> (S)-3-Methyl-2-oxopentanoic acid. (R)-2,3-Dihydroxy-3-methylpentanoate <=> (S)-3-Methyl-2-oxopentanoic acid + H2O (R05070, EC 4.2.1.9). Catalysed by dihydroxy-acid dehydratase: ilvD.
Step 10: (S)-3-Methyl-2-oxopentanoic acid <=> L-Isoleucine. L-Isoleucine + 2-Oxoglutarate <=> (S)-3-Methyl-2-oxopentanoic acid + L-Glutamate (R02199, EC 2.6.1.42). Catalysed by branched-chain amino acid aminotransferase: ilvE.

De novo purine biosynthesis, PRPP + glutamine => IMP (module M00048, complete in this genome)
Step 1: 5-Phospho-alpha-D-ribose 1-diphosphate + L-Glutamine <=> 5-Phosphoribosylamine. 5-Phosphoribosylamine + Diphosphate + L-Glutamate <=> L-Glutamine + 5-Phospho-alpha-D-ribose 1-diphosphate + H2O (R01072, EC 2.4.2.14). Catalysed by amidophosphoribosyltransferase: purF (NTHI477_00531).
Step 2: 5-Phosphoribosylamine <=> 5'-Phosphoribosylglycinamide. ATP + 5-Phosphoribosylamine + Glycine <=> ADP + Orthophosphate + 5'-Phosphoribosylglycinamide (R04144, EC 6.3.4.13). Catalysed by phosphoribosylamine---glycine ligase: purD (NTHI477_00823).
Step 3: 5'-Phosphoribosylglycinamide <=> 5'-Phosphoribosyl-N-formylglycinamide. 10-Formyltetrahydrofolate + 5'-Phosphoribosylglycinamide <=> Tetrahydrofolate + 5'-Phosphoribosyl-N-formylglycinamide (R04325, EC 2.1.2.2). Catalysed by phosphoribosylglycinamide formyltransferase 1: purN (NTHI477_00214).
Step 4: 5'-Phosphoribosyl-N-formylglycinamide <=> 2-(Formamido)-N1-(5'-phosphoribosyl)acetamidine. ATP + 5'-Phosphoribosyl-N-formylglycinamide + L-Glutamine + H2O <=> ADP + Orthophosphate + 2-(Formamido)-N1-(5'-phosphoribosyl)acetamidine + L-Glutamate (R04463, EC 6.3.5.3). Catalysed by phosphoribosylformylglycinamidine synthase: purL (NTHI477_00956).
Step 5: 2-(Formamido)-N1-(5'-phosphoribosyl)acetamidine <=> Aminoimidazole ribotide. ATP + 2-(Formamido)-N1-(5'-phosphoribosyl)acetamidine <=> ADP + Orthophosphate + Aminoimidazole ribotide (R04208, EC 6.3.3.1). Catalysed by phosphoribosylformylglycinamidine cyclo-ligase: purM (NTHI477_00213).
Step 6: Aminoimidazole ribotide <=> 5-Carboxyamino-1-(5-phospho-D-ribosyl)imidazole. ATP + Aminoimidazole ribotide + HCO3- <=> ADP + Orthophosphate + 5-Carboxyamino-1-(5-phospho-D-ribosyl)imidazole (R07404, EC 6.3.4.18). Catalysed by 5-(carboxyamino)imidazole ribonucleotide synthase: purK (NTHI477_00487).
Step 7: 5-Carboxyamino-1-(5-phospho-D-ribosyl)imidazole <=> 1-(5-Phospho-D-ribosyl)-5-amino-4-imidazolecarboxylate (R07405, EC 5.4.99.18). Catalysed by 5-(carboxyamino)imidazole ribonucleotide mutase: purE (NTHI477_00486).
Step 8: 1-(5-Phospho-D-ribosyl)-5-amino-4-imidazolecarboxylate <=> 1-(5'-Phosphoribosyl)-5-amino-4-(N-succinocarboxamide)-imidazole. ATP + 1-(5-Phospho-D-ribosyl)-5-amino-4-imidazolecarboxylate + L-Aspartate <=> ADP + Orthophosphate + 1-(5'-Phosphoribosyl)-5-amino-4-(N-succinocarboxamide)-imidazole (R04591, EC 6.3.2.6). Catalysed by phosphoribosylaminoimidazole-succinocarboxamide synthase: purC (NTHI477_00015).
Step 9: 1-(5'-Phosphoribosyl)-5-amino-4-(N-succinocarboxamide)-imidazole <=> 1-(5'-Phosphoribosyl)-5-amino-4-imidazolecarboxamide. 1-(5'-Phosphoribosyl)-5-amino-4-(N-succinocarboxamide)-imidazole <=> Fumarate + 1-(5'-Phosphoribosyl)-5-amino-4-imidazolecarboxamide (R04559, EC 4.3.2.2). Catalysed by adenylosuccinate lyase: purB (NTHI477_01735).
Step 10: 1-(5'-Phosphoribosyl)-5-amino-4-imidazolecarboxamide <=> 1-(5'-Phosphoribosyl)-5-formamido-4-imidazolecarboxamide. 10-Formyltetrahydrofolate + 1-(5'-Phosphoribosyl)-5-amino-4-imidazolecarboxamide <=> Tetrahydrofolate + 1-(5'-Phosphoribosyl)-5-formamido-4-imidazolecarboxamide (R04560, EC 2.1.2.3). Catalysed by phosphoribosylaminoimidazolecarboxamide formyltransferase / IMP cyclohydrolase: purH (NTHI477_00824).
Step 11: 1-(5'-Phosphoribosyl)-5-formamido-4-imidazolecarboxamide <=> IMP. IMP + H2O <=> 1-(5'-Phosphoribosyl)-5-formamido-4-imidazolecarboxamide (R01127, EC 3.5.4.10). Catalysed by phosphoribosylaminoimidazolecarboxamide formyltransferase / IMP cyclohydrolase: purH.

Histidine biosynthesis, PRPP => histidine (module M00026, complete in this genome)
Step 1: 5-Phospho-alpha-D-ribose 1-diphosphate <=> 1-(5-Phospho-D-ribosyl)-ATP. 1-(5-Phospho-D-ribosyl)-ATP + Diphosphate <=> ATP + 5-Phospho-alpha-D-ribose 1-diphosphate (R01071, EC 2.4.2.17). Catalysed by ATP phosphoribosyltransferase: hisG (NTHI477_01583).
Step 2: 1-(5-Phospho-D-ribosyl)-ATP <=> Phosphoribosyl-AMP. 1-(5-Phospho-D-ribosyl)-ATP + H2O <=> Phosphoribosyl-AMP + Diphosphate (R04035, EC 3.6.1.31). Catalysed by phosphoribosyl-AMP cyclohydrolase / phosphoribosyl-ATP pyrophosphohydrolase: hisE (NTHI477_01590).
Step 3: Phosphoribosyl-AMP <=> 5-(5-Phospho-D-ribosylaminoformimino)-1-(5-phosphoribosyl)-imidazole-4-carboxamide. Phosphoribosyl-AMP + H2O <=> 5-(5-Phospho-D-ribosylaminoformimino)-1-(5-phosphoribosyl)-imidazole-4-carboxamide (R04037, EC 3.5.4.19). Catalysed by phosphoribosyl-AMP cyclohydrolase / phosphoribosyl-ATP pyrophosphohydrolase: hisE.
Step 4: 5-(5-Phospho-D-ribosylaminoformimino)-1-(5-phosphoribosyl)-imidazole-4-carboxamide <=> N-(5'-Phospho-D-1'-ribulosylformimino)-5-amino-1-(5''-phospho-D-ribosyl)-4-imidazolecarboxamide (R04640, EC 5.3.1.16). Catalysed by phosphoribosylformimino-5-aminoimidazole carboxamide ribotide isomerase: hisA (NTHI477_01588).
Step 5: N-(5'-Phospho-D-1'-ribulosylformimino)-5-amino-1-(5''-phospho-D-ribosyl)-4-imidazolecarboxamide <=> D-erythro-1-(Imidazol-4-yl)glycerol 3-phosphate. N-(5'-Phospho-D-1'-ribulosylformimino)-5-amino-1-(5''-phospho-D-ribosyl)-4-imidazolecarboxamide + L-Glutamine <=> D-erythro-1-(Imidazol-4-yl)glycerol 3-phosphate + 1-(5'-Phosphoribosyl)-5-amino-4-imidazolecarboxamide + L-Glutamate (R04558, EC 4.3.2.10). Catalysed by imidazole glycerol-phosphate synthase subunit HisF: hisF (NTHI477_01589); imidazole glycerol-phosphate synthase subunit HisH: hisH (NTHI477_01587).
Step 6: D-erythro-1-(Imidazol-4-yl)glycerol 3-phosphate <=> 3-(Imidazol-4-yl)-2-oxopropyl phosphate. D-erythro-1-(Imidazol-4-yl)glycerol 3-phosphate <=> 3-(Imidazol-4-yl)-2-oxopropyl phosphate + H2O (R03457, EC 4.2.1.19). Catalysed by imidazoleglycerol-phosphate dehydratase / histidinol-phosphatase: hisB (NTHI477_01586).
Step 7: 3-(Imidazol-4-yl)-2-oxopropyl phosphate <=> L-Histidinol phosphate. L-Histidinol phosphate + 2-Oxoglutarate <=> 3-(Imidazol-4-yl)-2-oxopropyl phosphate + L-Glutamate (R03243, EC 2.6.1.9). Catalysed by histidinol-phosphate aminotransferase: hisC2 (NTHI477_00570), hisC (NTHI477_01585).
Step 8: L-Histidinol phosphate <=> L-Histidinol. L-Histidinol phosphate + H2O <=> L-Histidinol + Orthophosphate (R03013, EC 3.1.3.15). Catalysed by imidazoleglycerol-phosphate dehydratase / histidinol-phosphatase: hisB.
Step 9: L-Histidinol <=> L-Histidinal. L-Histidinol + NAD+ <=> L-Histidinal + NADH + H+ (R03012, EC 1.1.1.23). Catalysed by histidinol dehydrogenase: hisD (NTHI477_01584).
Step 10: L-Histidinal <=> L-Histidine. L-Histidinal + H2O + NAD+ <=> L-Histidine + NADH + H+ (R01163, EC 1.1.1.23). Catalysed by histidinol dehydrogenase: hisD.

KDO2-lipid A biosynthesis, Raetz pathway, LpxL-LpxM type (module M00060, complete in this genome)
Step 1: UDP-N-acetyl-alpha-D-glucosamine <=> UDP-3-O-(3-hydroxytetradecanoyl)-N-acetylglucosamine. (3R)-3-Hydroxytetradecanoyl-[acyl-carrier protein] + UDP-N-acetyl-alpha-D-glucosamine <=> Acyl-carrier protein + UDP-3-O-(3-hydroxytetradecanoyl)-N-acetylglucosamine (R04567, EC 2.3.1.129). Catalysed by UDP-N-acetylglucosamine acyltransferase: lpxA (NTHI477_00671).
Step 2: UDP-3-O-(3-hydroxytetradecanoyl)-N-acetylglucosamine <=> UDP-3-O-(3-hydroxytetradecanoyl)-D-glucosamine. UDP-3-O-(3-hydroxytetradecanoyl)-N-acetylglucosamine + H2O <=> UDP-3-O-(3-hydroxytetradecanoyl)-D-glucosamine + Acetate (R04587, EC 3.5.1.108). Catalysed by UDP-3-O-[3-hydroxymyristoyl] N-acetylglucosamine deacetylase: lpxC (NTHI477_00593).
Step 3: UDP-3-O-(3-hydroxytetradecanoyl)-D-glucosamine <=> UDP-2,3-bis(3-hydroxytetradecanoyl)glucosamine. UDP-3-O-(3-hydroxytetradecanoyl)-D-glucosamine + (3R)-3-Hydroxytetradecanoyl-[acyl-carrier protein] <=> UDP-2,3-bis(3-hydroxytetradecanoyl)glucosamine + Acyl-carrier protein (R04550, EC 2.3.1.191). Catalysed by UDP-3-O-[3-hydroxymyristoyl] glucosamine N-acyltransferase: lpxD (NTHI477_00796).
Step 4: UDP-2,3-bis(3-hydroxytetradecanoyl)glucosamine <=> Lipid X. UDP-2,3-bis(3-hydroxytetradecanoyl)glucosamine + H2O <=> UMP + Lipid X (R04549, EC 3.6.1.54). Catalysed by UDP-2,3-diacylglucosamine hydrolase: lpxH (NTHI477_00972).
Step 5: UDP-2,3-bis(3-hydroxytetradecanoyl)glucosamine + Lipid X <=> Lipid A disaccharide. UDP-2,3-bis(3-hydroxytetradecanoyl)glucosamine + Lipid X <=> UDP + Lipid A disaccharide (R04606, EC 2.4.1.182). Catalysed by lipid-A-disaccharide synthase: lpxB (NTHI477_00672).
Step 6: Lipid A disaccharide <=> 2,3,2'3'-Tetrakis(3-hydroxytetradecanoyl)-D-glucosaminyl-1,6-beta-D-glucosamine 1,4'-bisphosphate. ATP + Lipid A disaccharide <=> ADP + 2,3,2'3'-Tetrakis(3-hydroxytetradecanoyl)-D-glucosaminyl-1,6-beta-D-glucosamine 1,4'-bisphosphate (R04657, EC 2.7.1.130). Catalysed by tetraacyldisaccharide 4'-kinase: lpxK (NTHI477_01088).
Step 7: 2,3,2'3'-Tetrakis(3-hydroxytetradecanoyl)-D-glucosaminyl-1,6-beta-D-glucosamine 1,4'-bisphosphate <=> 3-Deoxy-D-manno-octulosonyl-lipid IV(A). 2,3,2'3'-Tetrakis(3-hydroxytetradecanoyl)-D-glucosaminyl-1,6-beta-D-glucosamine 1,4'-bisphosphate + CMP-3-deoxy-D-manno-octulosonate <=> 3-Deoxy-D-manno-octulosonyl-lipid IV(A) + CMP (R04658, EC 2.4.99.12). Catalysed by 3-deoxy-D-manno-octulosonic-acid transferase: waaA (NTHI477_01752).
Step 8: 3-Deoxy-D-manno-octulosonyl-lipid IV(A) <=> KDO2-lipid IVA. 3-Deoxy-D-manno-octulosonyl-lipid IV(A) + CMP-3-deoxy-D-manno-octulosonate <=> KDO2-lipid IVA + CMP (R05074, EC 2.4.99.13). Catalysed by 3-deoxy-D-manno-octulosonic-acid transferase: waaA.
Step 9: KDO2-lipid IVA <=> Lauroyl-KDO2-lipid IV(A). Dodecanoyl-[acyl-carrier protein] + KDO2-lipid IVA <=> Lauroyl-KDO2-lipid IV(A) + Acyl-carrier protein (R05146, EC 2.3.1.241). Catalysed by Kdo2-lipid IVA lauroyltransferase/acyltransferase: htrB (NTHI477_00127).
Step 10: Lauroyl-KDO2-lipid IV(A) <=> KDO2-lipid A. Tetradecanoyl-[acp] + Lauroyl-KDO2-lipid IV(A) <=> KDO2-lipid A + Acyl-carrier protein (R05075, EC 2.3.1.243). Catalysed by lauroyl-Kdo2-lipid IVA myristoyltransferase: msbB (NTHI477_01231).

Pimeloyl-ACP biosynthesis, BioC-BioH pathway, malonyl-ACP => pimeloyl-ACP (module M00572, complete in this genome)
Step 1: Malonyl-[acyl-carrier protein] <=> Malonyl-[acp] methyl ester. S-Adenosyl-L-methionine + Malonyl-[acyl-carrier protein] <=> S-Adenosyl-L-homocysteine + Malonyl-[acp] methyl ester (R09543, EC 2.1.1.197). Catalysed by malonyl-CoA O-methyltransferase: NTHI477_00105.
Step 2: Malonyl-[acp] methyl ester <=> 3-Ketoglutaryl-[acp] methyl ester. Malonyl-[acp] methyl ester + Malonyl-[acyl-carrier protein] <=> 3-Ketoglutaryl-[acp] methyl ester + CO2 + Acyl-carrier protein (R10115, EC 2.3.1.41). Catalysed by 3-oxoacyl-[acyl-carrier-protein] synthase I: fabB.
Step 3: 3-Ketoglutaryl-[acp] methyl ester <=> 3-Hydroxyglutaryl-[acp] methyl ester. 3-Ketoglutaryl-[acp] methyl ester + NADPH + H+ <=> 3-Hydroxyglutaryl-[acp] methyl ester + NADP+ (R10116, EC 1.1.1.100). Catalysed by 3-oxoacyl-[acyl-carrier protein] reductase: fabG.
Step 4: 3-Hydroxyglutaryl-[acp] methyl ester <=> Enoylglutaryl-[acp] methyl ester. 3-Hydroxyglutaryl-[acp] methyl ester <=> Enoylglutaryl-[acp] methyl ester + H2O (R10117, EC 4.2.1.59). Catalysed by 3-hydroxyacyl-[acyl-carrier-protein] dehydratase: fabZ.
Step 5: Enoylglutaryl-[acp] methyl ester <=> Glutaryl-[acp] methyl ester. Enoylglutaryl-[acp] methyl ester + NADPH + H+ <=> Glutaryl-[acp] methyl ester + NADP+ (R10118, EC 1.3.1.10). Catalysed by enoyl-[acyl-carrier protein] reductase I: fabI.
Step 6: Glutaryl-[acp] methyl ester <=> 3-Ketopimeloyl-[acp] methyl ester. Glutaryl-[acp] methyl ester + Malonyl-[acyl-carrier protein] <=> 3-Ketopimeloyl-[acp] methyl ester + CO2 + Acyl-carrier protein (R10119, EC 2.3.1.41). Catalysed by 3-oxoacyl-[acyl-carrier-protein] synthase I: fabB.
Step 7: 3-Ketopimeloyl-[acp] methyl ester <=> 3-Hydroxypimeloyl-[acp] methyl ester. 3-Ketopimeloyl-[acp] methyl ester + NADPH + H+ <=> 3-Hydroxypimeloyl-[acp] methyl ester + NADP+ (R10120, EC 1.1.1.100). Catalysed by 3-oxoacyl-[acyl-carrier protein] reductase: fabG.
Step 8: 3-Hydroxypimeloyl-[acp] methyl ester <=> Enoylpimeloyl-[acp] methyl ester. 3-Hydroxypimeloyl-[acp] methyl ester <=> Enoylpimeloyl-[acp] methyl ester + H2O (R10121, EC 4.2.1.59). Catalysed by 3-hydroxyacyl-[acyl-carrier-protein] dehydratase: fabZ.
Step 9: Enoylpimeloyl-[acp] methyl ester <=> Pimeloyl-[acyl-carrier protein] methyl ester. Enoylpimeloyl-[acp] methyl ester + NADPH + H+ <=> Pimeloyl-[acyl-carrier protein] methyl ester + NADP+ (R10122, EC 1.3.1.10). Catalysed by enoyl-[acyl-carrier protein] reductase I: fabI.
Step 10: Pimeloyl-[acyl-carrier protein] methyl ester <=> Pimeloyl-[acyl-carrier protein]. Pimeloyl-[acyl-carrier protein] methyl ester + H2O <=> Pimeloyl-[acyl-carrier protein] + Methanol (R09725, EC 3.1.1.85). Catalysed by pimeloyl-[acyl-carrier protein] methyl ester esterase: NTHI477_00104.

Methionine biosynthesis, aspartate => homoserine => methionine (module M00017, complete in this genome)
Step 1: L-Aspartate <=> 4-Phospho-L-aspartate. ATP + L-Aspartate <=> ADP + 4-Phospho-L-aspartate (R00480, EC 2.7.2.4). Catalysed by bifunctional aspartokinase / homoserine dehydrogenase 1: thrA (NTHI477_01119).
Step 2: 4-Phospho-L-aspartate <=> L-Aspartate 4-semialdehyde. L-Aspartate 4-semialdehyde + Orthophosphate + NADP+ <=> 4-Phospho-L-aspartate + NADPH + H+ (R02291, EC 1.2.1.11). Catalysed by aspartate-semialdehyde dehydrogenase: asd (NTHI477_01746).
